One subsystem of 2025-01-21-gap-filled-all-independent (C-CoMP-STC/GEM-mit1002), a genome-scale metabolic model of an organism or community that the file does not name: 20 reactions and 6 genes.
The model file names no subsystems; reactions are grouped by the subsystem or pathway that their identifiers have in BiGG, VMH, KEGG or MetaCyc, so a group may be only a fragment of its pathway.

1. (S)-3-Hydroxyhexadecanoyl-CoA:NAD+ oxidoreductase, EC 1.1.1.35, 1.1.1.211
   NAD + (S)-3-Hydroxyhexadecanoyl-CoA <-> NADH + H+ + 3-Oxopalmitoyl-CoA  (cytosol)
   Genes: 1248_gene and 1681_gene

2. myristoyl-CoA:acetylCoA C-myristoyltransferase, EC 2.3.1.155, 2.3.1.16
   CoA + 3-Oxopalmitoyl-CoA -> Acetyl-CoA + Myristoyl-CoA  (cytosol)
   Genes: 1607_gene or (1247_gene and 1682_gene)

3. butanoyl-CoA:acetyl-CoA C-butanoyltransferase, EC 2.3.1.9, 2.3.1.16
   Acetyl-CoA + Butyryl-CoA <-> CoA + 3-Oxohexanoyl-CoA  (cytosol)
   Genes: 1607_gene or (1247_gene and 1682_gene) or 1682_gene

4. (S)-Hydroxyhexanoyl-CoA:NAD+ oxidoreductase, EC 1.1.1.35, 1.1.1.211
   NAD + (S)-Hydroxyhexanoyl-CoA <-> NADH + H+ + 3-Oxohexanoyl-CoA  (cytosol)
   Genes: 1248_gene and 1681_gene

5. (S)-Hydroxydecanoyl-CoA hydro-lyase, EC 4.2.1.17, 4.2.1.74
   (S)-Hydroxydecanoyl-CoA <-> H2O + (2E)-Decenoyl-CoA  (cytosol)
   Genes: 1248_gene and 1681_gene

6. (S)-3-Hydroxydodecanoyl-CoA hydro-lyase, EC 4.2.1.17, 4.2.1.74
   (S)-3-Hydroxydodecanoyl-CoA <-> H2O + (2E)-Dodecenoyl-CoA  (cytosol)
   Genes: 1248_gene and 1681_gene

7. (S)-3-Hydroxytetradecanoyl-CoA:NAD+ oxidoreductase, EC 1.1.1.35, 1.1.1.211
   NAD + (S)-3-Hydroxytetradecanoyl-CoA <-> NADH + H+ + 3-Oxotetradecanoyl-CoA  (cytosol)
   Genes: 1248_gene and 1681_gene

8. Lauroyl-CoA:acetyl-CoA C-acyltransferase, EC 2.3.1.16
   CoA + 3-Oxotetradecanoyl-CoA -> Acetyl-CoA + Lauroyl-CoA  (cytosol)
   Genes: 1607_gene or (1247_gene and 1682_gene)

9. (S)-3-Hydroxyhexadecanoyl-CoA hydro-lyase, EC 4.2.1.17, 4.2.1.74
   (S)-3-Hydroxyhexadecanoyl-CoA <-> H2O + (2E)-Hexadecenoyl-CoA  (cytosol)
   Genes: 1248_gene and 1681_gene

10. (S)-Hydroxydecanoyl-CoA:NAD+ oxidoreductase, EC 1.1.1.35, 1.1.1.211
   NAD + (S)-Hydroxydecanoyl-CoA <-> NADH + H+ + 3-Oxodecanoyl-CoA  (cytosol)
   Genes: 1248_gene and 1681_gene

11. Octanoyl-CoA:acetyl-CoA C-acyltransferase, EC 2.3.1.16
   CoA + 3-Oxodecanoyl-CoA -> Acetyl-CoA + Octanoyl-CoA  (cytosol)
   Genes: 1607_gene or (1247_gene and 1682_gene)

12. (S)-Hydroxyoctanoyl-CoA hydro-lyase, EC 4.2.1.17, 4.2.1.74
   (S)-Hydroxyoctanoyl-CoA <-> H2O + (2E)-Octenoyl-CoA  (cytosol)
   Genes: 1248_gene and 1681_gene

13. Palmitoyl-CoA hydrolase, EC 3.1.2.22, 3.1.2.2
   H2O + Palmitoyl-CoA -> CoA + H+ + Palmitate  (cytosol)
   Genes: 1938_gene

14. (S)-3-Hydroxydodecanoyl-CoA:NAD+ oxidoreductase, EC 1.1.1.35, 1.1.1.211
   NAD + (S)-3-Hydroxydodecanoyl-CoA <-> NADH + H+ + 3-Oxododecanoyl-CoA  (cytosol)
   Genes: 1248_gene and 1681_gene

15. Decanoyl-CoA:acetyl-CoA C-acyltransferase, EC 2.3.1.16
   CoA + 3-Oxododecanoyl-CoA -> Acetyl-CoA + Decanoyl-CoA  (cytosol)
   Genes: 1607_gene or (1247_gene and 1682_gene)

16. (S)-3-Hydroxytetradecanoyl-CoA hydro-lyase, EC 4.2.1.17, 4.2.1.74
   (S)-3-Hydroxytetradecanoyl-CoA <-> H2O + (2E)-Tetradecenoyl-CoA  (cytosol)
   Genes: 1248_gene and 1681_gene

17. (S)-Hydroxyhexanoyl-CoA hydro-lyase, EC 4.2.1.-, 4.2.1.17, 4.2.1.74
   (S)-Hydroxyhexanoyl-CoA <-> H2O + (2E)-Hexenoyl-CoA  (cytosol)
   Genes: 1248_gene and 1681_gene

18. (S)-Hydroxyoctanoyl-CoA:NAD+ oxidoreductase, EC 1.1.1.35, 1.1.1.211
   NAD + (S)-Hydroxyoctanoyl-CoA <-> NADH + H+ + 3-Oxooctanoyl-CoA  (cytosol)
   Genes: 1248_gene and 1681_gene

19. Hexanoyl-CoA:acetyl-CoA C-acyltransferase, EC 2.3.1.16
   CoA + 3-Oxooctanoyl-CoA -> Acetyl-CoA + Hexanoyl-CoA  (cytosol)
   Genes: 1607_gene or (1247_gene and 1682_gene)

20. fatty-acyl-CoA synthase (n-C18:0CoA)
   2 NADPH + 3 H+ + Malonyl-CoA + Palmitoyl-CoA -> H2O + 2 NADP + CoA + CO2 + strcoa  (cytosol) Closed in the default model.

Subsystem: Fatty acid elongation